output_orthofinder_from_IAI1 (PaulineGHG/aucomana): ubiquinol-8 biosynthesis (eukaryotic)
Organism: an organism or community that the file does not name
3 reactions and 3 genes.

1. 2-octaprenyl-6-methoxyphenol hydroxylase, FAD/NAD(P)-binding (2-OCTAPRENYL-6-METHOXYPHENOL-HYDROX-RXN)
   2-methoxy-6-(all-trans-octaprenyl)phenol + dioxygen + NADPH + H+ → 2-methoxy-6-all trans-octaprenyl-1,4-benzoquinol + H2O + NADP+  (cytosol)
   Genes: EC042_3118

2. 2-octaprenyl-3-methyl-6-methoxy-1,4-benzoquinol oxygenase (OCTAPRENYL-METHYL-METHOXY-BENZOQ-OH-RXN)
   6-methoxy-3-methyl-2-all-trans-octaprenyl-1,4-benzoquinol + dioxygen + a reduced unknown two electron carrier → 3-demethylubiquinol-8 + H2O + an oxidized unknown electron carrier  (cytosol)
   Genes: EC042_0697

3. bifunctional 3-demethylubiquinone-9 3-methyltransferase and 2-octaprenyl-6-hydroxy phenol methylase (DHHB-METHYLTRANSFER-RXN)
   S-adenosyl-L-methionine + 3-demethylubiquinol-8 → H+ + ubiquinol-8 + S-adenosyl-L-homocysteine  (cytosol)
   Genes: EC042_2472